One subsystem of Lactobacillus crustorum JCM 15951 (Tjmoutinho/Lactobacillus), a genome-scale metabolic model of Companilactobacillus crustorum: 15 reactions and 10 genes.
The model file names no subsystems; reactions are grouped by the subsystem or pathway that their identifiers have in BiGG, VMH, KEGG or MetaCyc, so a group may be only a fragment of its pathway.

1. ATP:L-glutamate 5-phosphotransferase, EC 2.7.2.11
   ATP + L-Glutamate <=> ADP + L-Glutamyl 5-phosphate  (cytosol)
   Genes: 1423737_._3_._peg_._21

2. L-glutamate-5-semialdehyde:NADP+ 5-oxidoreductase (phosphorylating), EC 1.2.1.41
   NADPH + H+ + L-Glutamyl 5-phosphate => NADP + Phosphate + L-Glutamate5-semialdehyde  (cytosol)
   Genes: 1423737_._3_._peg_._23

3. L-glutamate 5-semialdehyde dehydratase (spontaneous)
   L-Glutamate5-semialdehyde => H2O + H+ + 1-Pyrroline-5-carboxylate  (cytosol)

4. L-Proline:NADP+ 5-oxidoreductase, EC 1.5.1.2
   NADP + L-Proline <=> NADPH + 2 H+ + 1-Pyrroline-5-carboxylate  (cytosol)
   Genes: 1423737_._3_._peg_._1977

5. L-Proline:NAD+ 5-oxidoreductase, EC 1.5.1.2
   NAD + L-Proline <=> NADH + 2 H+ + 1-Pyrroline-5-carboxylate  (cytosol)
   Genes: 1423737_._3_._peg_._1977

6. L-Ornithine:2-oxo-acid aminotransferase, EC 2.6.1.13
   L-Glutamate + L-Glutamate5-semialdehyde => 2-Oxoglutarate + Ornithine  (cytosol)

7. L-ornithine carboxy-lyase (putrescine-forming), EC 4.1.1.17
   Ornithine + H+ => CO2 + Putrescine  (cytosol)
   Genes: 1423737_._3_._peg_._2128 or 1423737_._3_._peg_._880

8. L-ornithine ammonia-lyase (cyclizing; L-proline-forming), EC 4.3.1.12
   Ornithine <=> NH3 + L-Proline  (cytosol)
   Genes: 1423737_._3_._peg_._1484

9. Carbamoyl-phosphate:L-ornithine carbamoyltransferase, EC 2.1.3.3
   Ornithine + Carbamoylphosphate => Phosphate + H+ + Citrulline  (cytosol)
   Genes: 1423737_._3_._peg_._835

10. gamma-glutamyl-gamma aminobutyric acid dehydrogenase, EC 1.2.1.-
   H2O + NADP + gamma-glutamyl-gamma-butyraldehyde => NADPH + 2 H+ + gamma-Glutamyl-GABA  (cytosol)
   Genes: 1423737_._3_._peg_._874

11. L-Arginine iminohydrolase, EC 3.5.3.6
   H2O + L-Arginine => NH3 + Citrulline  (cytosol)
   Genes: 1423737_._3_._peg_._834 or 1423737_._3_._peg_._834

12. 4-Guanidinobutanoate amidinohydrolase, EC 3.5.3.7
   H2O + 4-Guanidinobutanoate <=> Urea + GABA  (cytosol)
   Genes: 1423737_._3_._peg_._795

13. 4-aminobutanal:NAD+ 1-oxidoreductase, EC 1.2.1.-, 1.2.1.19, 1.2.1.3
   H2O + NAD + 4-Aminobutanal => NADH + 2 H+ + GABA  (cytosol)
   Genes: 1423737_._3_._peg_._874

14. rxn05126, EC 1.2.1.-
   H2O + NAD + gamma-glutamyl-gamma-butyraldehyde => NADH + 2 H+ + gamma-Glutamyl-GABA  (cytosol)
   Genes: 1423737_._3_._peg_._874

15. N2-succinyl-L-arginine iminohydrolase (decarboxylating), EC 2.6.1.69, 3.5.3.23
   2 H2O + 2 H+ + N2-Succinyl-L-arginine => CO2 + 2 NH3 + N2-Succinyl-L-ornithine  (cytosol)
   Genes: 1423737_._3_._peg_._834

Subsystem: Arginine and proline metabolism